maintenance in an organism or community that the file does not name
Subsystem of Core_model_1_0_0_alpha (Subasree514/Flux_Simulations), a genome-scale metabolic model of an organism or community that the file does not name. It holds 7 reactions.

- H2O + ATP => H+ + Pi + ADP in the cytoplasm. ATPase_tx, no gene assigned.
- H+ + NADPH + 0.5 OXYGEN-MOLECULE => H2O + NADP in the cytoplasm. NADPHoxc_tx, no gene assigned.
- H+ + NADPH + 0.5 OXYGEN-MOLECULE => NADP + H2O in the mitochondrion. NADPHoxm_tx, no gene assigned.
- H+ + 0.5 OXYGEN-MOLECULE + NADPH => NADP + H2O in the plastid. NADPHoxp_tx, no gene assigned.
- 2 GTP + 2 H2O => 2 H+ + 2 Pi + Protein polymerisation cost + 2 GDP in the cytoplasm. Protein_Polymerisation_c, no gene assigned.
- 0.306 H2O + 0.306 ATP => 0.712 H+ + 0.306 Pi + 0.306 ADP + Protein processing cost in the cytoplasm. Protein_Processing_c, no gene assigned.
- 1.445 H2O + 1.445 ATP => 2.89 H+ + 1.445 Pi + Protein tranlocation cost + 1.445 ADP in the cytoplasm. Protein_Translocation_c, no gene assigned.